Transport [c, mm] in Saccharomyces cerevisiae S288C
Subsystem of The Consensus Genome-Scale Metabolic Model of Yeast (cltorrealba/DC_dFBA_Zenteno), a genome-scale metabolic model of Saccharomyces cerevisiae S288C. It holds 15 reactions and 1 gene.

reaction | equation | compartment | EC | gene rule | PMID
r_3668: H2O transport, cytoplasm-mitochondrial membrane | H2O [cytoplasm] ⇌ H2O [mitochondrial membrane] | several | - | - | -
r_3669: carbon dioxide transport, cytoplasm-mitochondrial membrane | carbon dioxide [cytoplasm] ⇌ carbon dioxide [mitochondrial membrane] | several | - | - | -
r_3670: palmitoleoyl-CoA transport, cytoplasm-mitochondrial membrane | palmitoleoyl-CoA(4-) [cytoplasm] ⇌ palmitoleoyl-CoA(4-) [mitochondrial membrane] | several | - | - | -
r_3671: oleoyl-CoA transport, cytoplasm-mitochondrial membrane | oleoyl-CoA [cytoplasm] ⇌ oleoyl-CoA [mitochondrial membrane] | several | - | - | -
r_3672: diglyceride (1-16:0, 2-16:1) transport, mitochondrial membrane-cytoplasm | diglyceride (1-16:0, 2-16:1) [mitochondrial membrane] ⇌ diglyceride (1-16:0, 2-16:1) [cytoplasm] | several | - | - | -
r_3673: diglyceride (1-16:1, 2-16:1) transport, mitochondrial membrane-cytoplasm | diglyceride (1-16:1, 2-16:1) [mitochondrial membrane] ⇌ diglyceride (1-16:1, 2-16:1) [cytoplasm] | several | - | - | -
r_3674: diglyceride (1-18:0, 2-16:1) transport, mitochondrial membrane-cytoplasm | diglyceride (1-18:0, 2-16:1) [mitochondrial membrane] ⇌ diglyceride (1-18:0, 2-16:1) [cytoplasm] | several | - | - | -
r_3675: diglyceride (1-18:1, 2-16:1) transport, mitochondrial membrane-cytoplasm | diglyceride (1-18:1, 2-16:1) [mitochondrial membrane] ⇌ diglyceride (1-18:1, 2-16:1) [cytoplasm] | several | - | - | -
r_3676: diglyceride (1-16:0, 2-18:1) transport, mitochondrial membrane-cytoplasm | diglyceride (1-16:0, 2-18:1) [mitochondrial membrane] ⇌ diglyceride (1-16:0, 2-18:1) [cytoplasm] | several | - | - | -
r_3677: diglyceride (1-16:1, 2-18:1) transport, mitochondrial membrane-cytoplasm | diglyceride (1-16:1, 2-18:1) [mitochondrial membrane] ⇌ diglyceride (1-16:1, 2-18:1) [cytoplasm] | several | - | - | -
r_3678: palmitate transport, mitochondrial membrane-cytoplasm | palmitate [mitochondrial membrane] ⇌ palmitate [cytoplasm] | several | - | - | -
r_3679: stearate transport, mitochondrial membrane-cytoplasm | stearate [mitochondrial membrane] ⇌ stearate [cytoplasm] | several | - | - | -
r_3680: coenzyme A transport, mitochondrial membrane-cytoplasm | coenzyme A [mitochondrial membrane] ⇌ coenzyme A [cytoplasm] | several | - | LEU5 | -
r_4060: phosphatidylglycerol transport | phosphatidylglycerol backbone [mitochondrial membrane] → phosphatidylglycerol backbone [cytoplasm] | several | - | - | -
r_4061: cardiolipin transport | cardiolipin backbone [mitochondrial membrane] → cardiolipin backbone [cytoplasm] | several | - | - | -